Triacylglycerol Degradation TG(20:1(13Z)/18:3(9Z,12Z,15Z)/20:1(11Z)) (SMP0013842, PW014706)

Organism: Arabidopsis thaliana
Category: Metabolite Pathway / Metabolic

Summary
In higher plants, the primary seed storage reserve is triacylglycerol rather than carbohydrates. Thus, triacylglycerol degradation is an important pathway from which plants obtain energy for growth. First, triacylglycerol lipase, an enzyme localized to the oil body (storage vacuole) membrane, catalyzes the conversion of a triglyceride into a 1,2-diglyceride. Second, the predicted enzyme diglyceride lipase (coloured orange in the image) is theorized to catalyze the conversion of a 1,2-diglyceride iinto a 2-acylglycerol. Third, a 2-acylglycerol is spontaneously converted into a 1-monoglyceride. Fourth, acylhydrolase catalyzes the conversion of a 1-monoglyceride into glycerol. Fifth, glycerol kinase catalyzes the conversion of glycerol into glycerol 3-phosphate. Sixth, glycerol-3-phosphate dehydrogenase (coloured dark green in the image), localized to the mitochondrial inner membrane, catalyzes the conversion of glycerol 3-phosphate into glycerone phosphate.

Reactions and transport
1. Water + TG(20:1(13Z)/18:3(9Z,12Z,15Z)/20:1(11Z)) => DG(20:1(13Z)/18:3(9Z,12Z,15Z)/0:0) + Hydrogen Ion + 11Z-Eicosenoic acid; catalyst: triacylglycerol lipase (SDP1); EC 3.1.1.3
2. Water + DG(20:1(13Z)/18:3(9Z,12Z,15Z)/0:0) => MG(0:0/18:3(9Z,12Z,15Z)/0:0) + Hydrogen Ion + Paullinic acid; catalyst: diglyceride lipase (?); EC 3.1.1.34/3.1.1.79
3. MG(0:0/18:3(9Z,12Z,15Z)/0:0) => MG(18:3(9Z,12Z,15Z)/0:0/0:0); spontaneous
4. Water + MG(18:3(9Z,12Z,15Z)/0:0/0:0) => Glycerol + Alpha-Linolenic acid + Hydrogen Ion; catalyst: acylhydrolase (DSEL); EC 3.1.1.23
5. Glycerol + Adenosine triphosphate <=> Adenosine diphosphate + Hydrogen Ion + Glycerol 3-phosphate; catalyst: glycerol kinase (NHO1); EC 2.7.1.30
6. Transport: Glycerol 3-phosphate [Cytosol] => Glycerol 3-phosphate [Mitochondrial Inner Membrane]; transporter: glycerol 3-phosphate transporter (?)
7. Glycerol 3-phosphate + an electron-transfer quinone => Glycerone phosphate + electron-transfer quinol; catalyst: glycerol-3-phosphate dehydrogenase (SDP6); EC 1.1.5.3

Linked pathways
diacylglycerol and triacylglycerol biosynthesis via TG(20:1(13Z)/18:3(9Z,12Z,15Z)/20:1(11Z))

Proteins
glycerol kinase (NHO1, Q9M8L4); acylhydrolase (DSEL, O49523); glycerol 3-phosphate transporter (?, Z0Z000); glycerol-3-phosphate dehydrogenase (SDP6, Q9SS48); diglyceride lipase (?, Z0Z000); triacylglycerol lipase (SDP1, Q9LZA6)

Metabolites
11Z-Eicosenoic acid; Adenosine diphosphate; Adenosine triphosphate; Alpha-Linolenic acid; DG(20:1(13Z)/18:3(9Z,12Z,15Z)/0:0); Glycerol; Glycerol 3-phosphate; Glycerone phosphate; Hydrogen Ion; MG(0:0/18:3(9Z,12Z,15Z)/0:0); MG(18:3(9Z,12Z,15Z)/0:0/0:0); Paullinic acid; TG(20:1(13Z)/18:3(9Z,12Z,15Z)/20:1(11Z)); Water; an electron-transfer quinone; electron-transfer quinol

References
PMID 22303259, PMID 21477884, PMID 14756771, PMID 12586344, PMID 11130712, PMID 27862469, PMID 11130713